1206734.4 (emmamglass/ProbioticsAndWomensHealth): Pyrimidine metabolism
Organism: Nocardia paucivorans NBRC 100373
63 reactions and 67 genes.
The model file names no subsystems; reactions are grouped by the subsystem or pathway that their identifiers have in BiGG, VMH, KEGG or MetaCyc, so a group may be only a fragment of its pathway.
Identifiers like mox:DAMO_2802 are KEGG genes, often of other species, which seem to stand in for this genome's matching genes.

reaction | equation | compartment | EC | gene rule | PMID
rxn00714_c: P1,P4-Bis(5'-Uridyl)-Tetraphosphate Uridylohydrolase | UppppU + H2O => UMP + UTP + H+ | cytosol | 3.6.1.17 | mox:DAMO_2802 or ruk:A4V00_00475 or tth:TT_C1859 | -
rxn00407_c: CTP aminohydrolase | H2O + CTP + H+ <=> NH3 + UTP | cytosol | 3.5.4.13 | nno:NONO_c73040 | -
rxn00368_c: UTP:cytidine 5'-phosphotransferase | UTP + Cytidine <=> UDP + CMP + H+ | cytosol | 2.7.1.48 | sna:Snas_2709 or brr:C1N80_08300 | -
rxn00712_c: UTP:uridine 5'-phosphotransferase | UTP + Uridine <=> UDP + H+ + UMP | cytosol | 2.7.1.48 | sna:Snas_2709 or brr:C1N80_08300 | -
rxn00715_c: ITP:uridine 5'-phosphotransferase | ITP + Uridine <=> H+ + IDP + UMP | cytosol | 2.7.1.48 | sna:Snas_2709 or brr:C1N80_08300 | -
rxn00707_c: ITP:cytidine 5'-phosphotransferase | ITP + Cytidine <=> CMP + H+ + IDP | cytosol | 2.7.1.48 | sna:Snas_2709 or brr:C1N80_08300 | -
rxn01679_c: dUTP:uridine 5'-phosphotransferase | Uridine + dUTP <=> H+ + UMP + dUDP | cytosol | 2.7.1.48 | sna:Snas_2709 or brr:C1N80_08300 | -
rxn01370_c: dGTP:uridine 5'-phosphotransferase | dGTP + Uridine <=> H+ + UMP + dGDP | cytosol | 2.7.1.48 | sna:Snas_2709 or brr:C1N80_08300 | -
rxn38833_c: GTP:uridine 5'-phosphotransferase | GTP + Uridine <=> GDP + H+ + UMP | cytosol | 2.7.1.48 | sna:Snas_2709 or brr:C1N80_08300 | -
rxn01674_c: dCTP:uridine 5'-phosphotransferase | Uridine + dCTP <=> H+ + UMP + dCDP | cytosol | 2.7.1.48 | sna:Snas_2709 or brr:C1N80_08300 | -
rxn01516_c: dTTP:uridine 5'-phosphotransferase | Uridine + TTP <=> H+ + UMP + dTDP | cytosol | 2.7.1.48 | sna:Snas_2709 or brr:C1N80_08300 | -
rxn38831_c: ATP:uridine 5'-phosphotransferase | ATP + Uridine <=> ADP + H+ + UMP | cytosol | 2.7.1.48 | sna:Snas_2709 or brr:C1N80_08300 | -
rxn01129_c: dATP:uridine 5'-phosphotransferase | dATP + Uridine <=> H+ + UMP + dADP | cytosol | 2.7.1.48 | sna:Snas_2709 or brr:C1N80_08300 | -
rxn32095_c: Ump Kinase | ATP + H+ + UMP <=> ADP + UDP | cytosol | 2.7.4.14, 2.7.4.22, 2.7.4.4 | ncy:NOCYR_3845 or nfr:ERS450000_02098 | -
rxn31059_c: Rxnqt-4150 | H2O + UMP => Phosphate + Uridine | cytosol | 3.1.3.5 | bana:BARAN1_0251 or nno:NONO_c21370 | -
rxn33463_c: Cytidine Deaminase | Cytidine + H2O + H+ <=> Uridine + NH3 | cytosol | 3.5.4.5 | dau:Daud_2046 or nbr:O3I_005400 | -
rxn01128_c: dATP:cytidine 5'-phosphotransferase | dATP + Cytidine <=> CMP + H+ + dADP | cytosol | 2.7.1.48 | sna:Snas_2709 or brr:C1N80_08300 | -
rxn33672_c: Thymidylate Kinase | dTMP + ATP + H+ <=> dTDP + ADP | cytosol | 2.7.4.12, 2.7.4.13, 2.7.4.9 | ahm:TL08_01515 or nah:F5544_37030 or ace:Acel_1971 or gob:Gobs_4597 or fri:FraEuI1c_0317 or nda:Ndas_4954 or fre:Franean1_0308 | -
rxn01515_c: dTTP:cytidine 5'-phosphotransferase | TTP + Cytidine <=> CMP + H+ + dTDP | cytosol | 2.7.1.48 | sna:Snas_2709 or brr:C1N80_08300 | -
rxn32898_c: Dtdp Phosphotransferase | ATP + dTDP <=> ADP + TTP | cytosol | 2.7.4.6 | ntp:CRH09_10085 or rte:GSU10_07830 | -
rxn30430_c: 2'-Deoxycytidine diphosphate:oxidized-thioredoxin 2'-oxidoreductase | CDP + trdrd <=> dCDP + H2O + trdox | cytosol | 1.17.4.1 | jpo:G7058_09485 or mkr:MKOR_38700 or ncy:NOCYR_4072 or ncy:NOCYR_4067 | -
rxn01705_c: dCTP:cytidine 5'-phosphotransferase | dCTP + Cytidine <=> CMP + H+ + dCDP | cytosol | 2.7.1.48 | sna:Snas_2709 or brr:C1N80_08300 | -
rxn32308_c: Dcdp Phosphotransferase | ATP + dCDP <=> ADP + dCTP | cytosol | 2.7.4.6 | ntp:CRH09_10085 or rte:GSU10_07830 | -
rxn32567_c: Dctp Deaminase | dCTP + H2O + H+ <=> NH3 + dUTP | cytosol | 3.5.4.13 | nno:NONO_c73040 | -
rxn32257_c: Dutp Pyrophosphatase | dUTP + H2O => PPi + 2 H+ + dUMP | cytosol | 3.6.1.19, 3.6.1.23 | cst:CLOST_0588 or nbr:O3I_006500 or nfa:NFA_48740 or nfa:NFA_37530 | -
rxn30447_c: ATP:dUMP phosphotransferase | dUMP + ATP + H+ <=> dUDP + ADP | cytosol | 2.7.4.4, 2.7.4.9 | ahm:TL08_01515 or nah:F5544_37030 or ace:Acel_1971 or gob:Gobs_4597 or fri:FraEuI1c_0317 or nda:Ndas_4954 or fre:Franean1_0308 | -
rxn30431_c: 2'-Deoxyuridine 5'-diphosphate:oxidized-thioredoxin | UDP + trdrd <=> H2O + dUDP + trdox | cytosol | 1.17.4.1 | jpo:G7058_09485 or mkr:MKOR_38700 or ncy:NOCYR_4072 or ncy:NOCYR_4067 | -
rxn01706_c: dUTP:cytidine 5'-phosphotransferase | dUTP + Cytidine <=> CMP + H+ + dUDP | cytosol | 2.7.1.48 | sna:Snas_2709 or brr:C1N80_08300 | -
rxn33340_c: Dudp Phosphotransferase | ATP + dUDP <=> ADP + dUTP | cytosol | 2.7.4.6 | ntp:CRH09_10085 or rte:GSU10_07830 | -
rxn32758_c: Thioredoxin Reductase (Nadph) | NADPH + H+ + trdox <=> NADP + trdrd | cytosol | 1.6.4.5, 1.8.1.9 | eol:Emtol_0224 or gom:D7316_02706 or rop:ROP_71870 or ncy:NOCYR_5558 or nad:NCTC11293_04798 or myn:MyAD_13165 or kfv:AS188_07430 or nad:NCTC11293_00257 or mxe:MYXE_28560 or req:REQ_25220 | -
rxn32556_c: 5,10-Methylenetetrahydrofolate:dUMP C-methyltransferase | 5-10-Methylenetetrahydrofolate + dUMP => Dihydrofolate + dTMP | cytosol | 2.1.1.45 | ncy:NOCYR_4787 | -
rxn29955_c: 5'-nucleotidase (dTMP) | H2O + dTMP => Thymidine + Phosphate | cytosol | 3.1.3.35, 3.1.3.5 | bana:BARAN1_0251 or nno:NONO_c21370 | -
rxn01146_c: Thymidine:Phosphate Deoxy-Alpha-D-Ribosyltransferase | Phosphate + Thymidine <=> deoxyribose-1-phosphate + Thymine | cytosol | 2.4.2.2, 2.4.2.4 | noz:DMB37_26420 | -
rxn01025_c: 5-Methylcytosine aminohydrolase | 5-Methylcytosine + H2O + H+ <=> Thymine + NH3 | cytosol | 3.5.4.1 | sfa:Sfla_2548 | -
rxn01799_c: deoxyuridine:orthophosphate 2-deoxy-D-ribosyltransferase | Phosphate + Deoxyuridine <=> Uracil + deoxyribose-1-phosphate | cytosol | 2.4.2.1, 2.4.2.23, 2.4.2.3 | nah:F5544_06520 or noz:DMB37_26420 | -
rxn16776_c: Uracil,Fmnh2:Oxygen Oxidoreductase (Uracil Hydroxylating, Ring-Opening) | O2 + Uracil + FMNH2 => (2Z)-3-(carbamoylamino)prop-2-eneperoxoic acid + FMN | cytosol | 1.14.99.46 | cid:P73_1975 or pla:Plav_0991 or dei:C4375_16505 or bbt:BBta_1128 | -
rxn16794_c: (Z)-3-ureidoacrylate-peracid amidohydrolase | H2O + (2Z)-3-(carbamoylamino)prop-2-eneperoxoic acid <=> (2Z)-3-aminoprop-2-eneperoxoic acid + Carbamate + H+ | cytosol | 3.5.1.-, 3.5.1.110 | rob:CK5_32920 or shz:shn_28850 or ntp:CRH09_25515 | -
rxn29942_c: UMP diphosphorylase | Uracil + PRPP => PPi + H+ + UMP | cytosol | 2.4.2.9 | ncy:NOCYR_3513 or nfr:ERS450000_03157 | -
rxn29956_c: 5'-Nucleotidase (Dump) | H2O + dUMP => Phosphate + Deoxyuridine | cytosol | 3.1.3.5 | bana:BARAN1_0251 or nno:NONO_c21370 | -
rxn01800_c: Deoxycytidine aminohydrolase | Deoxycytidine + H2O + H+ <=> Deoxyuridine + NH3 | cytosol | 3.5.4.14, 3.5.4.5 | dau:Daud_2046 or nbr:O3I_005400 | -
rxn28376_c: Cytidylate Kinase | dCMP + ATP + H+ <=> ADP + dCDP | cytosol | 2.7.4.14, 2.7.4.25 | nfr:ERS450000_02098 | -
rxn01510_c: dGTP:cytidine 5'-phosphotransferase | dGTP + Cytidine <=> CMP + H+ + dGDP | cytosol | 2.7.1.48 | sna:Snas_2709 or brr:C1N80_08300 | -
rxn33550_c: ATP:UDP phosphotransferase | ATP + UDP <=> ADP + UTP | cytosol | 2.7.4.6 | ntp:CRH09_10085 or rte:GSU10_07830 | -
rxn33242_c: CTP synthase | H2O + ATP + L-Glutamine + UTP => ADP + Phosphate + L-Glutamate + CTP + 2 H+ | cytosol | 6.3.4.2 | hhm:BN341_18130 or nfa:NFA_20050 | -
rxn32981_c: ATP:CDP phosphotransferase | ATP + CDP <=> ADP + CTP | cytosol | 2.7.4.6 | ntp:CRH09_10085 or rte:GSU10_07830 | -
rxn32058_c: Utp:Ammonia Ligase (Adp-Forming) | ATP + NH3 + UTP => ADP + Phosphate + CTP + 2 H+ | cytosol | 6.3.4.2 | hhm:BN341_18130 or nfa:NFA_20050 | -
rxn16826_c: Ureidoacrylate Amidohydrolase | (2Z)-3-(carbamoylamino)prop-2-enoate + H2O => (2Z)-3-aminoprop-2-enoate + H+ + Carbamate | cytosol | 3.5.1.110 | rob:CK5_32920 or shz:shn_28850 or ntp:CRH09_25515 | -
rxn16829_c: R09983 | H2O + H+ + (2Z)-3-aminoprop-2-enoate <=> NH3 + 3-Oxopropanoate | cytosol | 3.5.1.- | elq:Ga0102493_113007 | -
rxn16149_c: 3-Hydroxypropionate:Nadp+ Oxidoreductase | Hydracrylic acid + NADP <=> 3-Oxopropanoate + NADPH + H+ | cytosol | 1.1.1.-, 1.1.1.298 | euz:DVS28_a2830 or har:HEAR2402 | -
rxn38060_c: CARBPSYN-RXN | H2O + 2 ATP + L-Glutamine + H2CO3 => Carbamoylphosphate + 2 ADP + Phosphate + L-Glutamate + 2 H+ | cytosol | 6.3.5.5 | nfa:NFA_36200 or fsy:FsymDg_3316 or haxi:HAALTHF_04080n or ncy:NOCYR_3508 | -
rxn35448_c: ASPCARBTRANS-RXN | L-Aspartate + Carbamoylphosphate => N-Carbamoyl-L-aspartate + Phosphate + H+ | cytosol | 2.1.3.2 | ncy:NOCYR_3512 | -
rxn35449_c: Dihydroorotase | H+ + N-Carbamoyl-L-aspartate <=> H2O + S-Dihydroorotate | cytosol | 3.5.2.3 | ncy:NOCYR_3511 | -
rxn31423_c: (S)-dihydroorotate:quinone oxidoreductase | S-Dihydroorotate + Chinone <=> Quinol + Orotate | cytosol | 1.3.5.2 | ncy:NOCYR_2789 | -
rxn38243_c: OPRT | Orotidylic acid + PPi + H+ <=> Orotate + PRPP | cytosol | 2.4.2.10 | ncy:NOCYR_5245 | -
rxn15049_c: Cytidine-5'-Monophosphate Phosphoribohydrolase | H2O + CMP <=> Cytosine + alpha-D-Ribose 5-phosphate | cytosol | 3.2.2.10 | pmu:PM0475 | -
rxn00717_c: Cytosine aminohydrolase | Cytosine + H2O + H+ => NH3 + Uracil | cytosol | 3.5.4.1 | sfa:Sfla_2548 | -
rxn00107_c: Atp:2'-Deoxy-5-Hydroxymethylcytidine-5'-Diphosphate Phosphotransferase | 2'-Deoxy-5-hydroxymethylcytidine-5'-diphosphate + ATP <=> 2'-Deoxy-5-hydroxymethylcytidine-5'-triphosphate + ADP | cytosol | 2.7.4.6 | ntp:CRH09_10085 or rte:GSU10_07830 | -
rxn27766_c: Cytidylate Kinase | ATP + CMP + H+ <=> ADP + CDP | cytosol | 2.7.4.14, 2.7.4.25 | nfr:ERS450000_02098 | -
rxn38244_c: ODCase | H+ + Orotidylic acid => CO2 + UMP | cytosol | 4.1.1.23 | nad:NCTC11293_04959 | -
rxn29952_c: 5'-Nucleotidase (Dcmp) | H2O + dCMP => Phosphate + Deoxycytidine | cytosol | 3.1.3.-, 3.1.3.5 | bana:BARAN1_0251 or nno:NONO_c21370 | -
rxn32982_c: Cytidine-5'-Monophosphate Phosphohydrolase | H2O + CMP => Phosphate + Cytidine | cytosol | 3.1.3.5, 3.1.3.91 | bana:BARAN1_0251 or nno:NONO_c21370 | -
rxn00365_c: ATP:cytidine 5'-phosphotransferase | ATP + Cytidine <=> ADP + CMP + H+ | cytosol | 2.7.1.-, 2.7.1.213, 2.7.1.48 | sna:Snas_2709 or brr:C1N80_08300 | -
rxn00369_c: GTP:cytidine 5'-phosphotransferase | GTP + Cytidine <=> GDP + CMP + H+ | cytosol | 2.7.1.-, 2.7.1.48 | sna:Snas_2709 or brr:C1N80_08300 | -